bin55.fa_assembly.RAST.mdl (vicru93/Community-scale-metabolic-modelling-in-AD): Terpenoid backbone biosynthesis
Organism: an organism or community that the file does not name
13 reactions and 16 genes.
The model file names no subsystems; reactions are grouped by the subsystem or pathway that their identifiers have in BiGG, VMH, KEGG or MetaCyc, so a group may be only a fragment of its pathway.

- NADPH + H+ + 1-Hydroxy-2-methyl-2-butenyl 4-diphosphate -> H2O + NADP + DMAPP in the cytosol. dimethyallyl diphosphate:NADP+ oxidoreductase (EC 1.17.1.2), encoded by bin55.fa_assembly.RAST.CDS.1363_mRNA and bin55.fa_assembly.RAST.CDS.1363.
- Isopentenyldiphosphate <-> DMAPP in the cytosol. Isopentenyl-diphosphate delta3-delta2-isomerase (EC 5.3.3.2), encoded by bin55.fa_assembly.RAST.CDS.108_mRNA and bin55.fa_assembly.RAST.CDS.108.
- Isopentenyldiphosphate + DMAPP -> PPi + H+ + Geranyldiphosphate in the cytosol. Dimethylallyl-diphosphate:isopentenyl-diphosphate (EC 2.5.1.1), no gene assigned.
- Isopentenyldiphosphate + Geranyldiphosphate -> PPi + H+ + Farnesyldiphosphate in the cytosol. Geranyl-diphosphate:isopentenyl-diphosphate geranyltrans-transferase (EC 2.5.1.10), encoded by bin55.fa_assembly.RAST.CDS.1391 and bin55.fa_assembly.RAST.CDS.1391_mRNA.
- 4 Isopentenyldiphosphate + Farnesyldiphosphate -> 4 PPi + 4 H+ + all-trans-Heptaprenyl diphosphate in the cytosol. (2E,6E)-farnesyl-diphosphate:isopentenyl-diphosphate farnesyltranstransferase (adding 4 isopentenyl units) (EC 2.5.1.30), encoded by bin55.fa_assembly.RAST.CDS.794_mRNA and bin55.fa_assembly.RAST.CDS.794.
- NADH + H+ + 1-Hydroxy-2-methyl-2-butenyl 4-diphosphate -> H2O + NAD + DMAPP in the cytosol. 1-hydroxy-2-methyl-2-(E)-butenyl 4-diphosphate reductase (dmpp) (EC 1.17.1.2), encoded by (bin55.fa_assembly.RAST.CDS.1363_mRNA and bin55.fa_assembly.RAST.CDS.1363) or bin55.fa_assembly.RAST.CDS.1363.
- NADH + H+ + 1-Hydroxy-2-methyl-2-butenyl 4-diphosphate -> H2O + NAD + Isopentenyldiphosphate in the cytosol. isopentenyl-diphosphate:NAD+ oxidoreductase (EC 1.17.1.2), encoded by bin55.fa_assembly.RAST.CDS.1363_mRNA and bin55.fa_assembly.RAST.CDS.1363.
- Isopentenyldiphosphate + pendp -> PPi + H+ + all-trans-Hexaprenyl diphosphate in the cytosol. PPTT (EC 2.5.1.-, 2.5.1.33), encoded by bin55.fa_assembly.RAST.CDS.794_mRNA and bin55.fa_assembly.RAST.CDS.794.
- NADPH + H+ + 1-Hydroxy-2-methyl-2-butenyl 4-diphosphate -> H2O + NADP + Isopentenyldiphosphate in the cytosol. isopentenyl-diphosphate:NAD(P)+ oxidoreductase (EC 1.17.1.2), encoded by (bin55.fa_assembly.RAST.CDS.1363_mRNA and bin55.fa_assembly.RAST.CDS.1363) or bin55.fa_assembly.RAST.CDS.1363.
- 1-deoxy-D-xylulose5-phosphate + NADPH + H+ -> NADP + 2-C-methyl-D-erythritol4-phosphate in the cytosol. 1-Deoxy-D-xylulose-5-phosphate isomeroreductase (EC 1.1.1.267), no gene assigned.
- CTP + 2-C-methyl-D-erythritol4-phosphate -> PPi + 4--cytidine5-diphospho-2-C-methyl-D-erythritol in the cytosol. CTP: 2-C-Methyl-D-erythritol 4-phosphate cytidylyltransferase (EC 2.7.7.60), encoded by bin55.fa_assembly.RAST.CDS.121_mRNA and bin55.fa_assembly.RAST.CDS.121.
- ATP + 4--cytidine5-diphospho-2-C-methyl-D-erythritol -> ADP + H+ + 2-phospho-4--cytidine5-diphospho-2-C-methyl-D-erythritol in the cytosol. ATP:4-(Cytidine 5'-diphospho)-2-C-methyl-D-erythritol 2-phosphotransferase (EC 2.7.1.148), encoded by bin55.fa_assembly.RAST.CDS.509_mRNA and bin55.fa_assembly.RAST.CDS.19 and bin55.fa_assembly.RAST.CDS.509 and bin55.fa_assembly.RAST.CDS.19_mRNA.
- 2-phospho-4--cytidine5-diphospho-2-C-methyl-D-erythritol <-> CMP + 2-C-methyl-D-erythritol2-4-cyclodiphosphate in the cytosol. 2-Phospho-4-(cytidine 5'-diphospho)-2-C-methyl-D-erythritol CMP-lyase (cyclizing) (EC 4.6.1.12), encoded by bin55.fa_assembly.RAST.CDS.122_mRNA and bin55.fa_assembly.RAST.CDS.122.